Nicotinate and nicotinamide metabolism in Thermaerobacter marianensis DSM 12885
Subsystem of KBase model GCF_000184705.1, a genome-scale metabolic model of Thermaerobacter marianensis DSM 12885. It holds 9 reactions and 5 genes.
The model file names no subsystems; reactions are grouped by the subsystem or pathway that their identifiers have in BiGG, VMH, KEGG or MetaCyc, so a group may be only a fragment of its pathway.

reaction | equation | compartment | EC | gene rule | PMID
rxn00938_c0: Nicotinamide amidohydrolase | H2O + Nicotinamide -> NH3 + Niacin | cytosol | 3.5.1.19, 3.5.1.4 | TMAR_RS08275 | -
rxn01265_c0: Nicotinate D-ribonucleotide:diphosphate phosphoribosyltransferase | PPi + Nicotinate ribonucleotide <-> PRPP + Niacin | cytosol | 2.4.2.11 | TMAR_RS05720 | -
rxn02402_c0: Nicotinate-nucleotide:pyrophosphate phosphoribosyltransferase (carboxylating) | H+ + PRPP + Quinolinate -> CO2 + PPi + Nicotinate ribonucleotide | cytosol | 2.4.2.19 | - | -
rxn02155_c0: ATP:nicotinamide-nucleotide adenylyltransferase | ATP + Nicotinate ribonucleotide <-> PPi + Deamido-NAD | cytosol | 2.7.7.1, 2.7.7.18 | TMAR_RS10970 | -
rxn00190_c0: Deamido-NAD+:L-glutamine amido-ligase (AMP-forming) | H2O + ATP + L-Glutamine + Deamido-NAD -> NAD + PPi + AMP + L-Glutamate + 2 H+ | cytosol | 6.3.5.1 | TMAR_RS03190 | -
rxn00138_c0: deamido-NAD+:ammonia ligase (AMP-forming) | ATP + NH3 + Deamido-NAD -> NAD + PPi + AMP + 2 H+ | cytosol | 6.3.1.5, 6.3.5.1 | TMAR_RS03190 | -
rxn00077_c0: ATP:NAD+ 2'-phosphotransferase | ATP + NAD <-> NADP + ADP + H+ | cytosol | 2.7.1.23 | TMAR_RS05920 | -
rxn00338_c0: L-aspartate:oxygen oxidoreductase | O2 + L-Aspartate -> H2O2 + H+ + Iminoaspartate | cytosol | 1.4.3.16 | - | -
rxn02988_c0: glycerone phosphate:iminosuccinate alkyltransferase (cyclizing) | Glycerone-phosphate + Iminoaspartate -> 2 H2O + Phosphate + Quinolinate | cytosol | 2.5.1.72 | - | -

Genes: TMAR_RS03190, TMAR_RS08275, TMAR_RS10970, TMAR_RS05720, TMAR_RS05920